De Novo Triacylglycerol Biosynthesis TG(16:1(9Z)/20:0/20:0) (SMP0085928, PW086947)

Organism: Caenorhabditis elegans
Category: Metabolic

Description:
A triglyceride (TG, triacylglycerol, TAG, or triacylglyceride) is an ester derived from glycerol and three fatty acids. Triglycerides are the main constituents of body fat in humans and other animals, as well as vegetable fat (Wikipedia). De novo biosynthesis of triglycerides is also known as the phosphatidic acid pathway. All membrane-localized enzymes are coloured dark green in the image. First, dihydroxyacetone phosphate (or glycerone phosphate) from glycolysis is used by the cytoplasmic enzyme glycerol-3-phosphate dehydrogenase [NAD(+)] to synthesize sn-glycerol 3-phosphate. Second, the mitochondrial outer membrane enzyme glycerol-3-phosphate acyltransferase esterifies an acyl-group to the sn-1 position of sn-glycerol 3-phosphate to form 1-acyl-sn-glycerol 3-phosphate (lysophosphatidic acid or LPA). The next three steps are localized to the endoplasmic reticulum membrane. The enzyme 1-acyl-sn-glycerol-3-phosphate acyltransferase converts LPA into phosphatidic acid (1,2-diacyl-sn-glycerol 3-phosphate) by esterifying an acyl-group to the sn-2 position of the glycerol backbone. Next, phosphatidate phosphatase catalyzes the conversion of phosphatidic acid into diacylglycerol. Last, the enzyme diacylglycerol O-acyltransferase synthesizes triacylglycerol from diacylglycerol and a fatty acyl-CoA.

Reactions and transport:
1. NADH + Dihydroxyacetone phosphate + Hydrogen Ion => NAD + Glycerol 3-phosphate; enzyme: Glycerol-3-phosphate dehydrogenase [NAD(+)], cytoplasmic (gpdh-2)
2. Palmitoleyl-CoA + Glycerol 3-phosphate => Coenzyme A + LPA(16:1(9Z)/0:0); enzyme: Probable glycerol-3-phosphate acyltransferase, mitochondrial (acl-6)
3. Transport: LPA(16:1(9Z)/0:0) [Mitochondrial Outer Membrane] => LPA(16:1(9Z)/0:0) [Endoplasmic Reticulum Membrane]
4. Eicosanoyl-CoA + LPA(16:1(9Z)/0:0) => Coenzyme A + PA(16:1(9Z)/20:0); enzyme: Putative 1-acyl-sn-glycerol-3-phosphate acyltransferase acl-1 (acl-1)
5. Water + PA(16:1(9Z)/20:0) => DG(16:1(9Z)/20:0/0:0) + Phosphate; enzyme: LiPIN (Mammalian lipodystrophy associated) homolog (lpin-1)
6. Eicosanoyl-CoA + DG(16:1(9Z)/20:0/0:0) => Coenzyme A + TG(16:1(9Z)/20:0/20:0)[iso3]; enzyme: O-acyltransferase (mboa-2)

Linked pathways:
Glycolysis via Dihydroxyacetone phosphate

Proteins:
Probable glycerol-3-phosphate dehydrogenase 2 (gpdh-2, P34517); O-acyltransferase (mboa-2, Q9NCE1); LiPIN (Mammalian lipodystrophy associated) homolog (lpin-1, Q9XXT5); Putative 1-acyl-sn-glycerol-3-phosphate acyltransferase acl-1 (acl-1, Q93841); Probable glycerol-3-phosphate acyltransferase, mitochondrial (acl-6, Q22949)

Metabolites:
Coenzyme A; DG(16:1(9Z)/20:0/0:0); Dihydroxyacetone phosphate; Eicosanoyl-CoA; Glycerol 3-phosphate; Hydrogen Ion; LPA(16:1(9Z)/0:0); NAD; NADH; PA(16:1(9Z)/20:0); Palmitoleyl-CoA; Phosphate; TG(16:1(9Z)/20:0/20:0)[iso3]; Water